Teichoic acid biosynthesis - Brucella abortus S19
KEGG pathway bmc00552
Organism: Brucella abortus S19 (Prokaryotes > Bacteria > Alphaproteobacteria > Brucella)
The steps and any description are KEGG's general ones. This genome's genes are matched to them by orthology.
Class: Metabolism > Glycan biosynthesis and metabolism

## Reactions
- di-trans,poly-cis-Undecaprenyl diphosphate => di-trans,poly-cis-Undecaprenyl phosphate. di-trans,poly-cis-Undecaprenyl diphosphate + H2O <=> di-trans,poly-cis-Undecaprenyl phosphate + Orthophosphate (R05627, EC 3.6.1.27). Catalysed by undecaprenyl-diphosphatase: BAbS19_II09300.
